One subsystem of Path2Models BMID000000140555, a genome-scale metabolic model of Brucella melitensis (strain M5-90): 11 reactions and 12 genes.
The model assigns no subsystems; reactions are grouped by the KEGG pathway of their KEGG reaction, so a group may be only a fragment of its pathway. Arrows are two-way because the pipeline did not curate directions.

reaction | equation | compartment | EC | gene rule | PMID
D-Ribulose-5-phosphate 3-epimerase | D-xylulose 5-phosphate(2-) ⇌ D-ribulose 5-phosphate(2-) | intracellular | 5.1.3.1 | BM590_A0857 | -
ATP:D-xylulose 5-phosphotransferase | H(+) + D-xylulose 5-phosphate(2-) + ADP ⇌ ATP + D-Xylulose | intracellular | 2.7.1.17 | BM590_A0560 | -
D-xylose aldose-ketose-isomerase | D-xylose ⇌ D-Xylulose | intracellular | 5.3.1.5 | BM590_A0559 | -
UTP:alpha-D-glucose-1-phosphate uridylyltransferase | H(+) + diphosphate(3-) + UDP-D-glucose(2-) ⇌ H(+) + UTP (3-) + alpha-D-glucose 1-phosphate(2-) | intracellular | 2.7.7.9 | BM590_B0073 | -
D-glucuronate aldose-ketose-isomerase | D-glucopyranuronate ⇌ D-fructuronate | intracellular | 5.3.1.12 | BM590_B0779 or BM590_B0780 | -
D-Mannonate:NAD+ 5-oxidoreductase | H(+) + NADH(2-) + D-fructuronate ⇌ D-mannonate + NAD(+) | intracellular | 1.1.1.57 | BM590_B0778 | -
D-mannonate hydro-lyase | H2O + 2-dehydro-3-deoxy-D-gluconate ⇌ D-mannonate | intracellular | 4.2.1.8 | BM590_B0782 | -
Ribitol:NAD+ 2-oxidoreductase | H(+) + NADH(2-) + D-Ribulose ⇌ D-ribitol + NAD(+) | intracellular | 1.1.1.56 | BM590_B0259 | -
UDP-glucose:NAD+ 6-oxidoreductase | H2O + UDP-D-glucose(2-) + 2 NAD(+) ⇌ 3 H(+) + 2 NADH(2-) + UDP-alpha-D-glucuronate(3-) | intracellular | 1.1.1.22 | BM590_B0515 | -
D-Galacturonate aldose-ketose-isomerase | D-Tagaturonate ⇌ alpha-D-galacturonate | intracellular | 5.3.1.12 | BM590_B0779 or BM590_B0780 | -
2,5-dioxopentanoate:NADP+ 5-oxidoreductase | H2O + NADP(+) + 2,5-dioxopentanoate ⇌ 2 H(+) + 2-oxoglutarate + NADPH | intracellular | 1.2.1.-, 1.2.1.26, 1.2.1.3 | BM590_A0217 or BM590_B0872 | -

Subsystem: Pentose and glucuronate interconversions